Path2Models BMID000000141653: Reactions with no subsystem
Organism: Caldisericum exile (strain DSM 21853 / NBRC 104410 / AZM16c01)
10 reactions and 31 genes.

1. O3-acetyl-L-serine:thiosulfate 2-amino-2-carboxyethyltransferase (reducing, L-cysteine-forming), EC 2.5.1.47, 2.5.1.49, 4.2.99.8
   H(+) + thioredoxin + trioxidosulfanidosulfate(1-) + O-acetyl-L-serine zwitterion <=> thioredoxin disulfide + acetate + L-cysteine zwitterion + HSO(3)(-)  (intracellular)
   Genes: CSE_13840

2. Cystathionine L-homocysteine-lyase (deaminating), EC 4.4.1.8
   H2O + cystathionine <=> homocysteine zwitterion + NH4(+) + pyruvate  (intracellular)
   Genes: CSE_05400

3. pyruvate:NAD+ 2-oxidoreductase (CoA-acetylating), EC 1.2.1.-, 1.2.1.51, 1.2.4.1, 1.8.1.4, 2.3.1.12
   CoA + pyruvate + NAD(+) <=> NADH(2-) + CO(2) + acetyl-CoA(4-)  (intracellular)
   Genes: CSE_01730 or CSE_01740 or CSE_01750 or CSE_03960 or CSE_06840 or CSE_06850 or CSE_06860 or CSE_06870

4. Acetyl-CoA:carbon-dioxide ligase (ADP-forming), EC 6.4.1.2
   acetyl-CoA(4-) + Carboxybiotin-carboxyl-carrier protein <=> malonyl-CoA(5-) + Holo-[carboxylase]  (intracellular)
   Genes: CSE_14940 or CSE_14950 or CSE_14960 or CSE_14970

5. biotin-carboxyl-carrier-protein:carbon-dioxide ligase (ADP-forming), EC 6.3.4.14
   ATP + bicarbonate + Holo-[carboxylase] <=> Carboxybiotin-carboxyl-carrier protein + ADP + phosphate  (intracellular)
   Genes: CSE_14970 or CSE_14940 or CSE_14950 or CSE_14960

6. Tetrahydrosarcinapterin + Acetyl-CoA <=> 5-Methyl-H4SPT + CoA + CO, EC 2.3.1.-
   5,6,7,8-tetrahydrosarcinapterin + acetyl-CoA(4-) <=> 5-methyltetrahydrosarcinapterin(4-) + CoA + carbon monoxide(1+)  (intracellular)
   Genes: CSE_02240 or CSE_06770 or CSE_07180 or CSE_07190

7. 2-Oxoglutarate dehydrogenase complex, EC 1.2.1.52, 1.2.4.2, 1.8.1.4, 2.3.1.61
   CoA + 2-oxoglutarate + NAD(+) <=> NADH(2-) + CO(2) + succinyl-CoA(5-)  (intracellular)
   Genes: CSE_01850 or CSE_01860 or CSE_02120 or CSE_02130 or CSE_02140 or CSE_02150 or CSE_03960 or CSE_10150 or CSE_10160 or CSE_10170 or CSE_10180 or CSE_15790 or CSE_15800

8. 2-oxoglutarate:[dihydrolipoyllysine-residue succinyltransferase]-lipoyllysine 2-oxidoreductase (decarboxylating, acceptor-succinylating), EC 1.2.4.2
   2 H(+) + 2-oxoglutarate + Enzyme N6-(lipoyl)lysine <=> CO(2) + [Dihydrolipoyllysine-residue succinyltransferase] S-succinyldihydrolipoyllysine  (intracellular)
   Genes: CSE_01850 or CSE_01860 or CSE_02120 or CSE_02130 or CSE_02140 or CSE_02150 or CSE_03960 or CSE_10150 or CSE_10160 or CSE_10170 or CSE_10180 or CSE_15790 or CSE_15800

9. R09094
   H(+) + formate <=> CO(2) + H2  (intracellular)
   Genes: CSE_11930

10. BIOMASS_REACTION
   glycine + L-tyrosine zwitterion + L-aspartate(1-) + L-lysinium(1+) + L-threonine zwitterion + L-isoleucine zwitterion + L-leucine zwitterion + L-valine zwitterion + L-argininium(1+) + L-asparagine zwitterion + glutamate(1-) + L-glutamine zwitterion + L-proline + L-histidine zwitterion + L-alanine zwitterion + L-serine + L-cysteine zwitterion + L-methionine zwitterion + L-phenylalanine + L-tryptophan zwitterion + AMP + GMP(3-) + CMP + UMP(2-) + dAMP + dGMP(2-) + dCMP(2-) + dTMP + glycogen + ATP => ADP + phosphate + biomass  (biomass)